# Fatty acid metabolism - Rickettsia prowazekii Rp22
KEGG pathway rpq01212
Organism: Rickettsia prowazekii Rp22 (Prokaryotes > Bacteria > Alphaproteobacteria > Rickettsia)
Derived from the reference map by orthology, which does not show that the pathway is active here.
Class: Pathway map

Fatty acid biosynthesis, elongation (module M00083, complete in this genome):
Step 1: Acetyl-[acyl-carrier protein] + Malonyl-[acyl-carrier protein] => Acetoacetyl-[acp]. Acetyl-[acyl-carrier protein] + Malonyl-[acyl-carrier protein] <=> Acetoacetyl-[acp] + CO2 + Acyl-carrier protein (R04355, EC 2.3.1.179). Catalysed by 3-oxoacyl-[acyl-carrier-protein] synthase II: fabF (rpr22_CDS747).
Step 2: Acetoacetyl-[acp] => (3R)-3-Hydroxybutanoyl-[acyl-carrier protein]. (3R)-3-Hydroxybutanoyl-[acyl-carrier protein] + NADP+ <=> Acetoacetyl-[acp] + NADPH + H+ (R04533, EC 1.1.1.100). Catalysed by 3-oxoacyl-[acyl-carrier protein] reductase: fabG (rpr22_CDS745).
Step 3: (3R)-3-Hydroxybutanoyl-[acyl-carrier protein] => But-2-enoyl-[acyl-carrier protein]. (3R)-3-Hydroxybutanoyl-[acyl-carrier protein] <=> But-2-enoyl-[acyl-carrier protein] + H2O (R04428, EC 4.2.1.59). Catalysed by 3-hydroxyacyl-[acyl-carrier-protein] dehydratase: fabZ (rpr22_CDS007).
Step 4: But-2-enoyl-[acyl-carrier protein] => Butyryl-[acp]. Butyryl-[acp] + NAD+ <=> But-2-enoyl-[acyl-carrier protein] + NADH + H+ (R04429, EC 1.3.1.9). Catalysed by enoyl-[acyl-carrier protein] reductase I: fabI (rpr22_CDS357). Alternatively: Butyryl-[acp] + NADP+ <=> But-2-enoyl-[acyl-carrier protein] + NADPH + H+ (R04430, EC 1.3.1.10). Catalysed by enoyl-[acyl-carrier protein] reductase I: fabI.
Step 5: Butyryl-[acp] + Malonyl-[acyl-carrier protein] => 3-Oxohexanoyl-[acp]. Butyryl-[acp] + Malonyl-[acyl-carrier protein] <=> 3-Oxohexanoyl-[acp] + CO2 + Acyl-carrier protein (R04952, EC 2.3.1.179). Catalysed by 3-oxoacyl-[acyl-carrier-protein] synthase II: fabF.
Step 6: 3-Oxohexanoyl-[acp] => (3R)-3-Hydroxyhexanoyl-[acyl-carrier protein]. (3R)-3-Hydroxyhexanoyl-[acyl-carrier protein] + NADP+ <=> 3-Oxohexanoyl-[acp] + NADPH + H+ (R04953, EC 1.1.1.100). Catalysed by 3-oxoacyl-[acyl-carrier protein] reductase: fabG.
Step 7: (3R)-3-Hydroxyhexanoyl-[acyl-carrier protein] => trans-Hex-2-enoyl-[acp]. (3R)-3-Hydroxyhexanoyl-[acyl-carrier protein] <=> trans-Hex-2-enoyl-[acp] + H2O (R04954, EC 4.2.1.59). Catalysed by 3-hydroxyacyl-[acyl-carrier-protein] dehydratase: fabZ.
Step 8: trans-Hex-2-enoyl-[acp] => Hexanoyl-[acp]. Hexanoyl-[acp] + NAD+ <=> trans-Hex-2-enoyl-[acp] + NADH + H+ (R04955, EC 1.3.1.9). Catalysed by enoyl-[acyl-carrier protein] reductase I: fabI. Alternatively: Hexanoyl-[acp] + NADP+ <=> trans-Hex-2-enoyl-[acp] + NADPH + H+ (R04956, EC 1.3.1.10). Catalysed by enoyl-[acyl-carrier protein] reductase I: fabI.
Step 9: Hexanoyl-[acp] + Malonyl-[acyl-carrier protein] => 3-Oxooctanoyl-[acp]. Hexanoyl-[acp] + Malonyl-[acyl-carrier protein] <=> 3-Oxooctanoyl-[acp] + CO2 + Acyl-carrier protein (R04957, EC 2.3.1.179). Catalysed by 3-oxoacyl-[acyl-carrier-protein] synthase II: fabF.
Step 10: 3-Oxooctanoyl-[acp] => (3R)-3-Hydroxyoctanoyl-[acyl-carrier protein]. (3R)-3-Hydroxyoctanoyl-[acyl-carrier protein] + NADP+ <=> 3-Oxooctanoyl-[acp] + NADPH + H+ (R04536, EC 1.1.1.100). Catalysed by 3-oxoacyl-[acyl-carrier protein] reductase: fabG.
Step 11: (3R)-3-Hydroxyoctanoyl-[acyl-carrier protein] => trans-Oct-2-enoyl-[acp]. (3R)-3-Hydroxyoctanoyl-[acyl-carrier protein] <=> trans-Oct-2-enoyl-[acp] + H2O (R04537, EC 4.2.1.59). Catalysed by 3-hydroxyacyl-[acyl-carrier-protein] dehydratase: fabZ.
Step 12: trans-Oct-2-enoyl-[acp] => Octanoyl-[acp]. Octanoyl-[acp] + NAD+ <=> trans-Oct-2-enoyl-[acp] + NADH + H+ (R04958, EC 1.3.1.9). Catalysed by enoyl-[acyl-carrier protein] reductase I: fabI. Alternatively: Octanoyl-[acp] + NADP+ <=> trans-Oct-2-enoyl-[acp] + NADPH + H+ (R04959, EC 1.3.1.10). Catalysed by enoyl-[acyl-carrier protein] reductase I: fabI.
Step 13: Octanoyl-[acp] + Malonyl-[acyl-carrier protein] => 3-Oxodecanoyl-[acp]. Octanoyl-[acp] + Malonyl-[acyl-carrier protein] <=> 3-Oxodecanoyl-[acp] + CO2 + Acyl-carrier protein (R04960, EC 2.3.1.179). Catalysed by 3-oxoacyl-[acyl-carrier-protein] synthase II: fabF.
Step 14: 3-Oxodecanoyl-[acp] => (3R)-3-Hydroxydecanoyl-[acyl-carrier protein]. (3R)-3-Hydroxydecanoyl-[acyl-carrier protein] + NADP+ <=> 3-Oxodecanoyl-[acp] + NADPH (R04534, EC 1.1.1.100). Catalysed by 3-oxoacyl-[acyl-carrier protein] reductase: fabG.
Step 15: (3R)-3-Hydroxydecanoyl-[acyl-carrier protein] => trans-Dec-2-enoyl-[acp]. (3R)-3-Hydroxydecanoyl-[acyl-carrier protein] <=> trans-Dec-2-enoyl-[acp] + H2O (R04535, EC 4.2.1.59). Catalysed by 3-hydroxyacyl-[acyl-carrier-protein] dehydratase: fabZ.
Step 16: trans-Dec-2-enoyl-[acp] => Decanoyl-[acp]. Decanoyl-[acp] + NAD+ <=> trans-Dec-2-enoyl-[acp] + NADH + H+ (R04961, EC 1.3.1.9). Catalysed by enoyl-[acyl-carrier protein] reductase I: fabI. Alternatively: Decanoyl-[acp] + NADP+ <=> trans-Dec-2-enoyl-[acp] + NADPH + H+ (R04962, EC 1.3.1.10). Catalysed by enoyl-[acyl-carrier protein] reductase I: fabI.
Step 17: Decanoyl-[acp] + Malonyl-[acyl-carrier protein] => 3-Oxododecanoyl-[acp]. Decanoyl-[acp] + Malonyl-[acyl-carrier protein] <=> 3-Oxododecanoyl-[acp] + CO2 + Acyl-carrier protein (R04963, EC 2.3.1.179). Catalysed by 3-oxoacyl-[acyl-carrier-protein] synthase II: fabF.
Step 18: 3-Oxododecanoyl-[acp] => (3R)-3-Hydroxydodecanoyl-[acyl-carrier protein]. (3R)-3-Hydroxydodecanoyl-[acyl-carrier protein] + NADP+ <=> 3-Oxododecanoyl-[acp] + NADPH + H+ (R04964, EC 1.1.1.100). Catalysed by 3-oxoacyl-[acyl-carrier protein] reductase: fabG.
Step 19: (3R)-3-Hydroxydodecanoyl-[acyl-carrier protein] => trans-Dodec-2-enoyl-[acp]. (3R)-3-Hydroxydodecanoyl-[acyl-carrier protein] <=> trans-Dodec-2-enoyl-[acp] + H2O (R04965, EC 4.2.1.59). Catalysed by 3-hydroxyacyl-[acyl-carrier-protein] dehydratase: fabZ.
Step 20: trans-Dodec-2-enoyl-[acp] => Dodecanoyl-[acyl-carrier protein]. Dodecanoyl-[acyl-carrier protein] + NAD+ <=> trans-Dodec-2-enoyl-[acp] + NADH + H+ (R04724, EC 1.3.1.9). Catalysed by enoyl-[acyl-carrier protein] reductase I: fabI. Alternatively: Dodecanoyl-[acyl-carrier protein] + NADP+ <=> trans-Dodec-2-enoyl-[acp] + NADPH + H+ (R04725, EC 1.3.1.10). Catalysed by enoyl-[acyl-carrier protein] reductase I: fabI.
Step 21: Dodecanoyl-[acyl-carrier protein] + Malonyl-[acyl-carrier protein] => 3-Oxotetradecanoyl-[acp]. Dodecanoyl-[acyl-carrier protein] + Malonyl-[acyl-carrier protein] <=> 3-Oxotetradecanoyl-[acp] + CO2 + Acyl-carrier protein (R04726, EC 2.3.1.179). Catalysed by 3-oxoacyl-[acyl-carrier-protein] synthase II: fabF.
Step 22: 3-Oxotetradecanoyl-[acp] => (3R)-3-Hydroxytetradecanoyl-[acyl-carrier protein]. (3R)-3-Hydroxytetradecanoyl-[acyl-carrier protein] + NADP+ <=> 3-Oxotetradecanoyl-[acp] + NADPH + H+ (R04566, EC 1.1.1.100). Catalysed by 3-oxoacyl-[acyl-carrier protein] reductase: fabG.
Step 23: (3R)-3-Hydroxytetradecanoyl-[acyl-carrier protein] => trans-Tetradec-2-enoyl-[acp]. (3R)-3-Hydroxytetradecanoyl-[acyl-carrier protein] <=> trans-Tetradec-2-enoyl-[acp] + H2O (R04568, EC 4.2.1.59). Catalysed by 3-hydroxyacyl-[acyl-carrier-protein] dehydratase: fabZ.
Step 24: trans-Tetradec-2-enoyl-[acp] => Tetradecanoyl-[acp]. Tetradecanoyl-[acp] + NAD+ <=> trans-Tetradec-2-enoyl-[acp] + NADH + H+ (R04966, EC 1.3.1.9). Catalysed by enoyl-[acyl-carrier protein] reductase I: fabI. Alternatively: Tetradecanoyl-[acp] + NADP+ <=> trans-Tetradec-2-enoyl-[acp] + NADPH + H+ (R04967, EC 1.3.1.10). Catalysed by enoyl-[acyl-carrier protein] reductase I: fabI.
Step 25: Tetradecanoyl-[acp] + Malonyl-[acyl-carrier protein] => 3-Oxohexadecanoyl-[acp]. Tetradecanoyl-[acp] + Malonyl-[acyl-carrier protein] <=> 3-Oxohexadecanoyl-[acp] + CO2 + Acyl-carrier protein (R04968, EC 2.3.1.179). Catalysed by 3-oxoacyl-[acyl-carrier-protein] synthase II: fabF.
Step 26: 3-Oxohexadecanoyl-[acp] => (3R)-3-Hydroxypalmitoyl-[acyl-carrier protein]. (3R)-3-Hydroxypalmitoyl-[acyl-carrier protein] + NADP+ <=> 3-Oxohexadecanoyl-[acp] + NADPH + H+ (R04543, EC 1.1.1.100). Catalysed by 3-oxoacyl-[acyl-carrier protein] reductase: fabG.
Step 27: (3R)-3-Hydroxypalmitoyl-[acyl-carrier protein] => trans-Hexadec-2-enoyl-[acp]. (3R)-3-Hydroxypalmitoyl-[acyl-carrier protein] <=> trans-Hexadec-2-enoyl-[acp] + H2O (R04544, EC 4.2.1.59). Catalysed by 3-hydroxyacyl-[acyl-carrier-protein] dehydratase: fabZ.
Step 28: trans-Hexadec-2-enoyl-[acp] => Hexadecanoyl-[acp]. Hexadecanoyl-[acp] + NAD+ <=> trans-Hexadec-2-enoyl-[acp] + NADH + H+ (R04969, EC 1.3.1.9). Catalysed by enoyl-[acyl-carrier protein] reductase I: fabI. Alternatively: Hexadecanoyl-[acp] + NADP+ <=> trans-Hexadec-2-enoyl-[acp] + NADPH + H+ (R04970, EC 1.3.1.10). Catalysed by enoyl-[acyl-carrier protein] reductase I: fabI.

Fatty acid biosynthesis, initiation (module M00082, partly present):
Step 1: Acetyl-CoA => Malonyl-CoA. Reaction R00742. No gene is listed for this step.
Step 2: Malonyl-CoA => Malonyl-[acyl-carrier protein]. Malonyl-CoA + Acyl-carrier protein <=> CoA + Malonyl-[acyl-carrier protein] (R01626, EC 2.3.1.39). Catalysed by [acyl-carrier-protein] S-malonyltransferase: fabD (rpr22_CDS716).
Step 3: From the substrate of step 1: Acetyl-CoA => Acetyl-[acyl-carrier protein]. Reaction R01624. No gene is listed for this step.
Step 4: Acetyl-[acyl-carrier protein] + Malonyl-[acyl-carrier protein] => Acetoacetyl-[acp]. Reaction R04355 (fabF), as in step 1 of module M00083.
Alternative to steps 3-4: Acetyl-CoA + Malonyl-[acyl-carrier protein] => Acetoacetyl-[acp]. Acetyl-CoA + Malonyl-[acyl-carrier protein] <=> Acetoacetyl-[acp] + CoA + CO2 (R10707, EC 2.3.1.180). Catalysed by 3-oxoacyl-[acyl-carrier-protein] synthase III: abH (rpr22_CDS754).

Further reactions:
trans-Hexadec-2-enoyl-CoA <=> (S)-3-Hydroxyhexadecanoyl-CoA. (S)-3-Hydroxyhexadecanoyl-CoA <=> trans-Hexadec-2-enoyl-CoA + H2O (R04738, EC 4.2.1.17). Catalysed by 3-hydroxyacyl-CoA dehydrogenase / enoyl-CoA hydratase / 3-hydroxybutyryl-CoA epimerase: fadB (rpr22_CDS537).
(S)-3-Hydroxyhexadecanoyl-CoA <=> 3-Oxopalmitoyl-CoA. (S)-3-Hydroxyhexadecanoyl-CoA + NAD+ <=> 3-Oxopalmitoyl-CoA + NADH + H+ (R04737, EC 1.1.1.35). Catalysed by 3-hydroxyacyl-CoA dehydrogenase / enoyl-CoA hydratase / 3-hydroxybutyryl-CoA epimerase: fadB.
trans-Tetradec-2-enoyl-CoA <=> (S)-3-Hydroxytetradecanoyl-CoA. (S)-3-Hydroxytetradecanoyl-CoA <=> trans-Tetradec-2-enoyl-CoA + H2O (R04740, EC 4.2.1.17). Catalysed by 3-hydroxyacyl-CoA dehydrogenase / enoyl-CoA hydratase / 3-hydroxybutyryl-CoA epimerase: fadB.
(S)-3-Hydroxytetradecanoyl-CoA <=> 3-Oxotetradecanoyl-CoA. (S)-3-Hydroxytetradecanoyl-CoA + NAD+ <=> 3-Oxotetradecanoyl-CoA + NADH (R04739, EC 1.1.1.35). Catalysed by 3-hydroxyacyl-CoA dehydrogenase / enoyl-CoA hydratase / 3-hydroxybutyryl-CoA epimerase: fadB.
2-trans-Dodecenoyl-CoA <=> (S)-3-Hydroxydodecanoyl-CoA. (S)-3-Hydroxydodecanoyl-CoA <=> 2-trans-Dodecenoyl-CoA + H2O (R04170, EC 4.2.1.17). Catalysed by 3-hydroxyacyl-CoA dehydrogenase / enoyl-CoA hydratase / 3-hydroxybutyryl-CoA epimerase: fadB.
(S)-3-Hydroxydodecanoyl-CoA <=> 3-Oxododecanoyl-CoA. (S)-3-Hydroxydodecanoyl-CoA + NAD+ <=> 3-Oxododecanoyl-CoA + NADH + H+ (R04741, EC 1.1.1.35). Catalysed by 3-hydroxyacyl-CoA dehydrogenase / enoyl-CoA hydratase / 3-hydroxybutyryl-CoA epimerase: fadB.
trans-Dec-2-enoyl-CoA <=> (S)-Hydroxydecanoyl-CoA. (S)-Hydroxydecanoyl-CoA <=> trans-Dec-2-enoyl-CoA + H2O (R04744, EC 4.2.1.17). Catalysed by 3-hydroxyacyl-CoA dehydrogenase / enoyl-CoA hydratase / 3-hydroxybutyryl-CoA epimerase: fadB.
trans-Oct-2-enoyl-CoA <=> (S)-3-Hydroxyoctanoyl-CoA. (S)-3-Hydroxyoctanoyl-CoA <=> trans-Oct-2-enoyl-CoA + H2O (R04746, EC 4.2.1.17). Catalysed by 3-hydroxyacyl-CoA dehydrogenase / enoyl-CoA hydratase / 3-hydroxybutyryl-CoA epimerase: fadB.
(S)-3-Hydroxyoctanoyl-CoA <=> 3-Oxooctanoyl-CoA. (S)-3-Hydroxyoctanoyl-CoA + NAD+ <=> 3-Oxooctanoyl-CoA + NADH + H+ (R04745, EC 1.1.1.35). Catalysed by 3-hydroxyacyl-CoA dehydrogenase / enoyl-CoA hydratase / 3-hydroxybutyryl-CoA epimerase: fadB.
trans-Hex-2-enoyl-CoA <=> (S)-Hydroxyhexanoyl-CoA. (S)-Hydroxyhexanoyl-CoA <=> trans-Hex-2-enoyl-CoA + H2O (R04749, EC 4.2.1.17). Catalysed by 3-hydroxyacyl-CoA dehydrogenase / enoyl-CoA hydratase / 3-hydroxybutyryl-CoA epimerase: fadB.
(S)-Hydroxyhexanoyl-CoA <=> 3-Oxohexanoyl-CoA. (S)-Hydroxyhexanoyl-CoA + NAD+ <=> 3-Oxohexanoyl-CoA + NADH + H+ (R04748, EC 1.1.1.35). Catalysed by 3-hydroxyacyl-CoA dehydrogenase / enoyl-CoA hydratase / 3-hydroxybutyryl-CoA epimerase: fadB.
3-Oxohexanoyl-CoA <=> Butanoyl-CoA + Acetyl-CoA. Acetyl-CoA + Butanoyl-CoA <=> CoA + 3-Oxohexanoyl-CoA (R01177, EC 2.3.1.9). Catalysed by acetyl-CoA C-acetyltransferase: paaJ (rpr22_CDS717).
Crotonoyl-CoA <=> (S)-3-Hydroxybutanoyl-CoA. (S)-3-Hydroxybutanoyl-CoA <=> Crotonoyl-CoA + H2O (R03026, EC 4.2.1.17). Catalysed by 3-hydroxyacyl-CoA dehydrogenase / enoyl-CoA hydratase / 3-hydroxybutyryl-CoA epimerase: fadB.
(S)-3-Hydroxybutanoyl-CoA <=> Acetoacetyl-CoA. (S)-3-Hydroxybutanoyl-CoA + NAD+ <=> Acetoacetyl-CoA + NADH + H+ (R01975, EC 1.1.1.35). Catalysed by 3-hydroxyacyl-CoA dehydrogenase / enoyl-CoA hydratase / 3-hydroxybutyryl-CoA epimerase: fadB.
Acetoacetyl-CoA <=> Acetyl-CoA. 2 Acetyl-CoA <=> CoA + Acetoacetyl-CoA (R00238, EC 2.3.1.9). Catalysed by acetyl-CoA C-acetyltransferase: paaJ.
Hexadecanoyl-[acp] => 3-Oxostearoyl-[acp]. Hexadecanoyl-[acp] + Malonyl-[acyl-carrier protein] <=> 3-Oxostearoyl-[acp] + Acyl-carrier protein + CO2 (R07762, EC 2.3.1.179). Catalysed by 3-oxoacyl-[acyl-carrier-protein] synthase II: fabF.
3-Oxostearoyl-[acp] => (3R)-3-Hydroxyoctadecanoyl-[acyl-carrier protein]. 3-Oxostearoyl-[acp] + NADPH + H+ <=> (3R)-3-Hydroxyoctadecanoyl-[acyl-carrier protein] + NADP+ (R07763, EC 1.1.1.100). Catalysed by 3-oxoacyl-[acyl-carrier protein] reductase: fabG.
(3R)-3-Hydroxyoctadecanoyl-[acyl-carrier protein] => (2E)-Octadecenoyl-[acp]. (3R)-3-Hydroxyoctadecanoyl-[acyl-carrier protein] <=> (2E)-Octadecenoyl-[acp] + H2O (R07764, EC 2.3.1.-, 4.2.1.-). Catalysed by 3-hydroxyacyl-[acyl-carrier-protein] dehydratase: fabZ.
(2E)-Octadecenoyl-[acp] => Octadecanoyl-[acyl-carrier protein]. (2E)-Octadecenoyl-[acp] + NADH + H+ <=> Octadecanoyl-[acyl-carrier protein] + NAD+ (R07765, EC 1.3.1.9). Catalysed by enoyl-[acyl-carrier protein] reductase I: fabI.
Links Stearoyl-CoA and Oleoyl-CoA. Stearoyl-CoA + 2 Ferrocytochrome b5 + Oxygen + 2 H+ <=> Oleoyl-CoA + 2 Ferricytochrome b5 + 2 H2O (R02222, EC 1.14.19.1). Catalysed by stearoyl-CoA desaturase (Delta-9 desaturase): aco1 (rpr22_CDS036).

Modules complete in this genome:
Fatty acid biosynthesis, elongation (M00083)
